One subsystem of GEM_coregene_L_vaginalis_in_MRS (Wannesvb/2025_GEMS_syncom_vagina), a genome-scale metabolic model of Limosilactobacillus vaginalis: 11 reactions.
The model file names no subsystems; reactions are grouped by the subsystem or pathway that their identifiers have in BiGG, VMH, KEGG or MetaCyc, so a group may be only a fragment of its pathway.

1. Fatty acid  CoA ligase  Iso C140
   ATP + CoA + Fatty acid (Iso-C14:0) <=> AMP + Iso C140 CoA C35H58N7O17P3S1 + Diphosphate  (cytosol)

2. 1 acylglycerol 3 phosphate O acyltransferase
   0.01 1 Acyl sn glycerol 3 phsophate + 0.07 Iso C170 CoA C38H64N7O17P3S1 + 0.17 Anteiso C170 CoA C38H64N7O17P3S1 + 0.01 Iso C140 CoA C35H58N7O17P3S1 + 0.2 Iso C150 CoA C36H60N7O17P3S1 + 0.34 Anteiso C150 CoA C36H60N7O17P3S1 + 0.05 Iso C160 CoA C37H62N7O17P3S1 + 0.1 Palmitoyl-CoA (n-C16:0CoA) + 0.03 Stearyl CoA n C180CoA + 0.03 Tetradecanoyl-CoA (n-C14:0CoA) <=> 0.01 1 2 diacyl sn glycerol 3 phosphate + CoA  (cytosol)

3. Phosphatidic acid phosphatase
   0.01 1 2 diacyl sn glycerol 3 phosphate + H2O => 0.01 1 2 diacylglycerol + Phosphate  (cytosol)

4. UDP glucosyltransferase  diglucosyl
   0.01 1 2 diacylglycerol + 2 UDPglucose => 0.01 Diglucosyl 1 2 diacylglycerol + 2 H+ + 2 UDP  (cytosol)

5. Glycerol 3 phosphate O acyltransferase
   0.07 Iso C170 CoA C38H64N7O17P3S1 + 0.17 Anteiso C170 CoA C38H64N7O17P3S1 + 0.01 Iso C140 CoA C35H58N7O17P3S1 + 0.2 Iso C150 CoA C36H60N7O17P3S1 + 0.34 Anteiso C150 CoA C36H60N7O17P3S1 + 0.05 Iso C160 CoA C37H62N7O17P3S1 + Glycerol 3-phosphate + 0.1 Palmitoyl-CoA (n-C16:0CoA) + 0.03 Stearyl CoA n C180CoA + 0.03 Tetradecanoyl-CoA (n-C14:0CoA) => 0.01 1 Acyl sn glycerol 3 phsophate + CoA  (cytosol)

6. Fatty acid  CoA ligase  Iso C150
   ATP + CoA + Fatty acid (Iso-C15:0) <=> AMP + Iso C150 CoA C36H60N7O17P3S1 + Diphosphate  (cytosol)

7. Fatty acid  CoA ligase  anteiso C150
   ATP + CoA + Fatty acid (Anteiso-C15:0) <=> AMP + Anteiso C150 CoA C36H60N7O17P3S1 + Diphosphate  (cytosol)

8. Fatty acid  CoA ligase  Iso C160
   ATP + CoA + Fatty acid (iso-C16:0) <=> AMP + Iso C160 CoA C37H62N7O17P3S1 + Diphosphate  (cytosol)

9. Fatty acid  CoA ligase  Iso C170
   ATP + CoA + Fatty acid (Iso-C17:0) <=> AMP + Iso C170 CoA C38H64N7O17P3S1 + Diphosphate  (cytosol)

10. Fatty acid  CoA ligase  anteiso C170
   ATP + CoA + Fatty acid (Anteiso-C17:0) <=> AMP + Anteiso C170 CoA C38H64N7O17P3S1 + Diphosphate  (cytosol)

11. B-ketoacyl synthetase (n-C14:0), EC 2.3.1.41
   Acetyl-CoA + 17 H+ + 6 Malonyl CoA + 12 NADPH <=> 6 CO2 + 7 CoA + 5 H2O + 12 NADP+ + Tetradecanoate (n-C14:0)  (cytosol)

Subsystem: Lipids